target_model_Cluster03_t1pks (kaist-sbml/gem): Glycine and Serine Metabolism
Organism: an organism or community that the file does not name
8 reactions and 16 genes.

- ATP + (R)-Glycerate → H+ + D-Glycerate 2-phosphate + ADP in the cytoplasm. glycerate kinase (EC 2.7.1.165, 2.7.1.31), encoded by SAP1_RS10140.
- 3-Phospho-D-glycerate + NAD+ → NADH + H+ + 3-Phosphohydroxypyruvate in the cytoplasm. phosphoglycerate dehydrogenase (EC 1.1.1.95), encoded by SAP1_RS14265 or SAP1_RS38520.
- 3-Phosphohydroxypyruvate + L-Glutamate → O-Phospho-L-serine + 2-Oxoglutarate in the cytoplasm. phosphoserine transaminase (EC 2.6.1.52), encoded by SAP1_RS20125.
- H2O + O-Phospho-L-serine → L-Serine + Phosphate in the cytoplasm. phosphoserine phosphatase (L-serine) (EC 3.1.3.3), encoded by SAP1_RS33345.
- 5,6,7,8-Tetrahydrofolate + L-Serine → H2O + Glycine + 5,10-Methylenetetrahydrofolate in the cytoplasm. glycine hydroxymethyltransferase, encoded by SAP1_RS14495 or SAP1_RS17750 or SAP1_RS15155 or SAP1_RS14495 or SAP1_RS17750 or SAP1_RS15155.
- Acetyl-CoA + Glycine ⇌ L-2-Amino-3-oxobutanoate + CoA in the cytoplasm. glycine C-acetyltransferase (EC 2.3.1.29, 2.3.1.37), encoded by SAP1_RS08655 or SAP1_RS00965 or SAP1_RS36535.
- L-Serine → Pyruvate + Ammonium in the cytoplasm. L-serine deaminase (EC 4.3.1.15, 4.3.1.17, 4.3.1.19), encoded by SAP1_RS17150 or SAP1_RS14500.
- NAD+ + L-Threonine → H+ + L-2-Amino-3-oxobutanoate + NADH in the cytoplasm. L-threonine dehydrogenase (EC 1.1.1.103), encoded by SAP1_RS32770 or SAP1_RS08660 or SAP1_RS34135.

Genes: SAP1_RS14495, SAP1_RS17750, SAP1_RS15155, SAP1_RS08655, SAP1_RS00965, SAP1_RS36535, SAP1_RS10140, SAP1_RS14265, SAP1_RS38520, SAP1_RS20125, SAP1_RS33345, SAP1_RS17150, SAP1_RS14500, SAP1_RS32770, SAP1_RS08660, SAP1_RS34135